SRR9206196.asm1 (Gibbons-Lab/2021_microbiome_course_data): Alginate biosynthesis
Organism: an organism or community that the file does not name
4 reactions and 2 genes.
The model file names no subsystems; reactions are grouped by the subsystem or pathway that their identifiers have in BiGG, VMH, KEGG or MetaCyc, so a group may be only a fragment of its pathway.

reaction | equation | compartment | EC | gene rule | PMID
GDPMANNDH: GDP mannose 6 dehydrogenase | GDP-D-mannose + H2O + 2 NAD+ => GDP D mannuronate + 3 H+ + 2 NADH | cytosol | - | k141_317_50 | -
PALGSKT: Prealginate biosynthesis from KT2440 | 5 GDP D mannuronate [cytosol] + H2O [cytosol] => 5 GDP [cytosol] + 5 H+ [periplasm] + Prealginate KT2440 beta 1 4 linked copolymers of beta D mannuronic acid 5 units [periplasm] | several | - | - | -
ALGAC5: O Acetylation of Alginate  5 units   acetyl coa dependent | 5 Acetyl-CoA [cytosol] + Prealginate KT2440 beta 1 4 linked copolymers of beta D mannuronic acid 5 units [periplasm] => Alginate 5 units of D mannuronate completelly acetylated [periplasm] + 5 CoA [cytosol] | several | - | k141_271_400 | -
ALGSex6: Alginate secretion  AlgE dependent | Alginate 5 units of D mannuronate completelly acetylated [periplasm] => Alginate 5 units of D mannuronate completelly acetylated [extracellular space] | several | - | - | -